Phosphonate and phosphinate metabolism - Klebsiella pneumoniae subsp. pneumoniae NTUH-K2044 (serotype K1)
KEGG pathway kpu00440
Organism: Klebsiella pneumoniae subsp. pneumoniae NTUH-K2044 (serotype K1) (Prokaryotes > Bacteria > Enterobacteria > Klebsiella)
Derived from the reference map by orthology, which does not show that the pathway is active here.
Class: Metabolism > Metabolism of other amino acids

Natural products containing carbon-phosphorous bonds, so-called C-P compounds, are derivatives of phosphonate and phosphinate with substitution of alkyl group for hydrogen of phosphorus-hydrogen bonds. C-P compounds have been found in many organisms, but only protists and bacteria, mostly Actinobacteria, have biosynthetic capacity. A common reaction in the biosynthetic pathway is C-P bond forming reaction from phosphoenolpyruvate (PEP) to phosphonopyruvate (PnPy) catalyzed by PEP phosphomutase. 2-Aminoethylphosphonate (AEP) is the most abundant C-P compound in the natural world. AEP derivatives include phosphonoprotein, phosphonoglycan, and phosphonolipid. Other known C-P compounds are bioactive substances used in medicine (antibiotics) and agriculture (herbicide) such as fosfomycin, FR-33289, rhizocticin, and bialaphos.

Reactions:
* Phosphonoacetaldehyde => Acetaldehyde. Phosphonoacetaldehyde + H2O <=> Acetaldehyde + Orthophosphate (R00747, EC 3.11.1.1). Catalysed by phosphonoacetaldehyde hydrolase: phnX (KP1_5437).
* Methylphosphonate => alpha-D-Ribose 1-methylphosphonate 5-triphosphate. ATP + Methylphosphonate <=> alpha-D-Ribose 1-methylphosphonate 5-triphosphate + Adenine (R10185, EC 2.7.8.37). Catalysed by alpha-D-ribose 1-methylphosphonate 5-triphosphate synthase subunit PhnL: phnL (KP1_0359); alpha-D-ribose 1-methylphosphonate 5-triphosphate synthase subunit PhnI: phnI (KP1_0363); alpha-D-ribose 1-methylphosphonate 5-triphosphate synthase subunit PhnH: phnH (KP1_0364); alpha-D-ribose 1-methylphosphonate 5-triphosphate synthase subunit PhnG: phnG (KP1_0365).
* alpha-D-Ribose 1-methylphosphonate 5-triphosphate => alpha-D-Ribose 1-methylphosphonate 5-phosphate. alpha-D-Ribose 1-methylphosphonate 5-triphosphate + H2O <=> alpha-D-Ribose 1-methylphosphonate 5-phosphate + Diphosphate (R10186, EC 3.6.1.63). Catalysed by alpha-D-ribose 1-methylphosphonate 5-triphosphate diphosphatase: phnM (KP1_0358).
* alpha-D-Ribose 1-methylphosphonate 5-phosphate => Methane + alpha-D-Ribose 1,2-cyclic phosphate 5-phosphate. alpha-D-Ribose 1-methylphosphonate 5-phosphate + S-Adenosyl-L-methionine + Reduced acceptor <=> alpha-D-Ribose 1,2-cyclic phosphate 5-phosphate + Methane + L-Methionine + 5'-Deoxyadenosine + Acceptor (R10204, EC 4.7.1.1). Catalysed by alpha-D-ribose 1-methylphosphonate 5-phosphate C-P lyase: phnJ (KP1_0362).
* alpha-D-Ribose 1,2-cyclic phosphate 5-phosphate => D-Ribose 1,5-bisphosphate. alpha-D-Ribose 1,2-cyclic phosphate 5-phosphate + H2O <=> D-Ribose 1,5-bisphosphate (R10205, EC 3.1.4.55). Catalysed by phosphoribosyl 1,2-cyclic phosphate phosphodiesterase: phnP (KP1_0356).
* 2-Aminoethylphosphonate => Phosphonoacetaldehyde. 2-Aminoethylphosphonate + Pyruvate <=> Phosphonoacetaldehyde + L-Alanine (R04152, EC 2.6.1.37). Catalysed by 2-aminoethylphosphonate-pyruvate transaminase: phnW (KP1_5436).
